Cyanoamino acid metabolism in Borrelia afzelii (strain PKo)
Subsystem of Path2Models BMID000000142808, a genome-scale metabolic model of Borrelia afzelii (strain PKo). It holds 1 reaction and 1 gene.
The model assigns no subsystems; reactions are grouped by the KEGG pathway of their KEGG reaction, so a group may be only a fragment of its pathway. Arrows are two-way because the pipeline did not curate directions.

reaction | equation | compartment | EC | gene rule | PMID
5,10-Methylenetetrahydrofolate:glycine hydroxymethyltransferase | (6R)-5,10-methylenetetrahydrofolate + H2O + glycine <-> L-serine + (6S)-5,6,7,8-tetrahydrofolate | intracellular | 2.1.2.1 | BafPKo_0618 | -